Porphyrin metabolism - Helicobacter pylori UM032
KEGG pathway hpyr00860
Organism: Helicobacter pylori UM032 (Prokaryotes > Bacteria > Campylobacterota > Helicobacter)
Derived from the reference map by orthology, which does not show that the pathway is active here.
Class: Metabolism > Metabolism of cofactors and vitamins

Porphyrins are a group of chemical compounds with the backbone ring structure consisting of four linked pyrrole units. Metal complexes of porphyrins, as well as those of corrinoids with the one-carbon shorter ring structure, play important biological roles. They include iron-containing heme, magnesium-containing chlorophyll, nickel-containing coenzyme F430 and cobalt-containing cobamide (such as vitamin B12 coenzyme) as shown in this map.

Heme biosynthesis, plants and bacteria, glutamate => heme (module M00121, complete in this genome):
1) L-Glutamate => L-Glutamyl-tRNA(Glu). tRNA(Glu) + L-Glutamate + ATP <=> L-Glutamyl-tRNA(Glu) + Diphosphate + AMP (R05578, EC 6.1.1.17). Catalysed by glutamyl-tRNA synthetase: K747_10970.
2) L-Glutamyl-tRNA(Glu) => (S)-4-Amino-5-oxopentanoate. L-Glutamyl-tRNA(Glu) + NADPH + H+ <=> (S)-4-Amino-5-oxopentanoate + tRNA(Glu) + NADP+ (R04109, EC 1.2.1.70). Catalysed by glutamyl-tRNA reductase: K747_09875.
3) (S)-4-Amino-5-oxopentanoate => 5-Aminolevulinate. 5-Aminolevulinate <=> (S)-4-Amino-5-oxopentanoate (R02272, EC 5.4.3.8). Catalysed by glutamate-1-semialdehyde 2,1-aminomutase: K747_10205.
4) 5-Aminolevulinate => Porphobilinogen. 2 5-Aminolevulinate <=> Porphobilinogen + 2 H2O (R00036, EC 4.2.1.24). Catalysed by porphobilinogen synthase: K747_09475.
5) Porphobilinogen => Hydroxymethylbilane. 4 Porphobilinogen + H2O <=> Hydroxymethylbilane + 4 Ammonia (R00084, EC 2.5.1.61). Catalysed by hydroxymethylbilane synthase: hemC (K747_09865).
6) Hydroxymethylbilane => Uroporphyrinogen III. Hydroxymethylbilane <=> Uroporphyrinogen III + H2O (R03165, EC 4.2.1.75). Catalysed by uroporphyrinogen-III synthase: K747_04905.
7) Uroporphyrinogen III => Coproporphyrinogen III. Uroporphyrinogen III <=> Coproporphyrinogen III + 4 CO2 (R03197, EC 4.1.1.37). Catalysed by uroporphyrinogen decarboxylase: K747_07105.
8) Coproporphyrinogen III => Protoporphyrinogen IX. Coproporphyrinogen III + 2 S-Adenosyl-L-methionine <=> Protoporphyrinogen IX + 2 CO2 + 2 L-Methionine + 2 5'-Deoxyadenosine (R06895, EC 1.3.98.3). Catalysed by oxygen-independent coproporphyrinogen III oxidase: K747_13205.
9) Protoporphyrinogen IX => Protoporphyrin. Protoporphyrinogen IX + 3 Acceptor <=> Protoporphyrin + 3 Reduced acceptor (R12605, EC 1.3.99.-). Catalysed by protoporphyrinogen IX oxidase: K747_03765.
10) Protoporphyrin => Heme. Protoporphyrin + Fe2+ <=> Heme + 2 H+ (R00310, EC 4.98.1.1). Catalysed by protoporphyrin/coproporphyrin ferrochelatase: K747_12900.

Further reactions:
* Coproporphyrin III => Fe-coproporphyrin III. Fe-coproporphyrin III + 2 H+ <=> Coproporphyrin III + Fe2+ (R11329, EC 4.99.1.9). Catalysed by protoporphyrin/coproporphyrin ferrochelatase: K747_12900.
* Uroporphyrinogen I => Coproporphyrinogen I. Uroporphyrinogen I <=> Coproporphyrinogen I + 4 CO2 (R04972, EC 4.1.1.37). Catalysed by uroporphyrinogen decarboxylase: K747_07105.
* Heme => Biliverdin-IX-delta + Fe2+. Heme + 3 Reduced acceptor + 3 Oxygen <=> Biliverdin-IX-delta + CO + Fe2+ + 3 Acceptor + 3 H2O (R11816, EC 1.14.99.58). Catalysed by heme oxygenase (biliverdin-IX-beta and delta-forming): K747_10255.
* Heme => Biliverdin-IX-beta + Fe2+. Heme + 3 Reduced acceptor + 3 Oxygen <=> Biliverdin-IX-beta + CO + Fe2+ + 3 Acceptor + 3 H2O (R11817, EC 1.14.99.58). Catalysed by heme oxygenase (biliverdin-IX-beta and delta-forming): K747_10255.

Modules complete in this genome:
* Heme biosynthesis, plants and bacteria, glutamate => heme (M00121)
